Cardiolipin Biosynthesis CL(a-13:0/i-16:0/i-21:0/i-18:0)[rac] (PW601386)

Organism: Bos taurus
Category: Metabolic
Propagated by homology from PW456072

Summary
Cardiolipin (CL) is an important component of the inner mitochondrial membrane where it constitutes about 20% of the total lipid composition. It is essential for the optimal function of numerous enzymes that are involved in mitochondrial energy metabolism (Wikipedia). Cardiolipin biosynthesis occurs mainly in the mitochondria, but there also exists an alternative synthesis route for CDP-diacylglycerol that takes place in the endoplasmic reticulum. This second route may supplement this pathway. All membrane-localized enzymes are coloured dark green in the image. First, dihydroxyacetone phosphate (or glycerone phosphate) from glycolysis is used by the cytosolic enzyme glycerol-3-phosphate dehydrogenase [NAD(+)] to synthesize sn-glycerol 3-phosphate. Second, the mitochondrial outer membrane enzyme glycerol-3-phosphate acyltransferase esterifies an acyl-group to the sn-1 position of sn-glycerol 3-phosphate to form 1-acyl-sn-glycerol 3-phosphate (lysophosphatidic acid or LPA). Third, the enzyme 1-acyl-sn-glycerol-3-phosphate acyltransferase converts LPA into phosphatidic acid (PA or 1,2-diacyl-sn-glycerol 3-phosphate) by esterifying an acyl-group to the sn-2 position of the glycerol backbone. PA is then transferred to the inner mitochondrial membrane to continue cardiolipin synthesis. Fourth, magnesium-dependent phosphatidate cytidylyltransferase catalyzes the conversion of PA into CDP-diacylglycerol. Fifth, CDP-diacylglycerol--glycerol-3-phosphate 3-phosphatidyltransferase synthesizes phosphatidylglycerophosphate (PGP). Sixth, phosphatidylglycerophosphatase and protein-tyrosine phosphatase dephosphorylates PGP to form phosphatidylglycerol (PG). Last, cardiolipin synthase catalyzes the synthesis of cardiolipin by transferring a phosphatidyl group from a second CDP-diacylglycerol to PG. It requires a divalent metal cation cofactor.

Reactions among these elements
1. Dihydroxyacetone phosphate + NADH => Glycerol 3-phosphate + NAD; catalyst: Glycerol-3-phosphate dehydrogenase [NAD(+)], cytoplasmic (GPD1)
2. Anteisotridecanoyl-CoA + Glycerol 3-phosphate => Coenzyme A + LysoPA(a-13:0/0:0); catalyst: Glycerol-3-phosphate acyltransferase
3. LysoPA(a-13:0/0:0) + Isohexadecanoyl-CoA => PA(a-13:0/i-16:0) + Coenzyme A; catalyst: 1-Acyl-sn-glycerol-3-phosphate acyltransferase epsilon
4. Cytidine triphosphate + PA(a-13:0/i-16:0) => Pyrophosphate + CDP-DG(a-13:0/i-16:0); catalyst: Phosphatidate cytidylyltransferase 2
5. CDP-DG(a-13:0/i-16:0) + Glycerol 3-phosphate => PGP(a-13:0/i-16:0) + Cytidine monophosphate; catalyst: CDP-diacylglycerol--glycerol-3-phosphate 3-phosphatidyltransferase, mitochondrial

Proteins
Glycerol-3-phosphate dehydrogenase [NAD(+)], cytoplasmic (GPD1, Q5EA88); Glycerol-3-phosphate dehydrogenase [NAD(+)], cytoplasmic (GPD1, Q2HJE6); Phosphatidate cytidylyltransferase 2 (CDS2, A0JNC1); CDP-diacylglycerol--glycerol-3-phosphate 3-phosphatidyltransferase, mitochondrial (PGS1, Q2KJ28); Glycerol-3-phosphate acyltransferase; 1-Acyl-sn-glycerol-3-phosphate acyltransferase epsilon; Phosphatidylglycerophosphatase and protein-tyrosine phosphatase 1; Cardiolipin synthase

Genes in the diagram
GPAM, AGPAT4, PTPMT1, CRLS1

Metabolites
Anteisotridecanoyl-CoA; CDP-DG(a-13:0/i-16:0); CDP-DG(i-21:0/i-18:0); Coenzyme A; Cytidine monophosphate; Cytidine triphosphate; Dihydroxyacetone phosphate; Glycerol 3-phosphate; Hydrogen Ion; Isohexadecanoyl-CoA; LysoPA(a-13:0/0:0); NAD; NADH; PA(a-13:0/i-16:0); PG(16:0/16:0); PGP(a-13:0/i-16:0); Phosphate; Pyrophosphate; Water